One subsystem of Gut microbiome atlas model msp_1578c, a genome-scale metabolic model of Bacteroides oleiciplenus (metagenomic species pangenome msp_1578c): 11 reactions.
The model file names no subsystems; reactions are grouped by the subsystem or pathway that their identifiers have in BiGG, VMH, KEGG or MetaCyc, so a group may be only a fragment of its pathway.

- H2O + NAD + 4-Hydroxyphenylacetaldehyde -> NADH + 2 H+ + 4-Hydroxyphenylacetate in the cytosol. 4-Hydroxyphenylacetaldehyde:NAD+ oxidoreductase (EC 1.2.1.5, 1.2.1.29, 1.2.1.53), no gene assigned.
- ATP + CoA + H+ + 4-Hydroxyphenylacetate -> PPi + AMP + 4-Hydroxyphenylacetyl-CoA in the cytosol. 4-Hydroxyphenylacetate:CoA ligase (AMP-forming) (EC 6.2.1.30, 6.2.1.-), no gene assigned.
- H2O + NADP + 4-Hydroxyphenylacetaldehyde -> NADPH + 2 H+ + 4-Hydroxyphenylacetate in the cytosol. 4-Hydroxyphenylacetaldehyde:NADP+ oxidoreductase (EC 1.2.1.5), no gene assigned.
- H2O + NAD + Protocatechuatealdehyde -> NADH + 2 H+ + Homoprotocatechuate in the cytosol. 3,4-Dihydroxyphenylacetaldehyde:NAD+ oxidoreductase (EC 1.2.1.5, 1.2.1.29), no gene assigned.
- H2O + NADP + Protocatechuatealdehyde -> NADPH + 2 H+ + Homoprotocatechuate in the cytosol. 3,4-Dihydroxyphenylacetaldehyde:NADP+ oxidoreductase (EC 1.2.1.5), no gene assigned.
- H2O + NAD + 3,4-Dihydroxymandelaldehyde -> NADH + 2 H+ + Dihydroxymandelic acid in the cytosol. 3,4-Dihydroxymandelaldehyde:NAD+ oxidoreductase (EC 1.2.1.5), no gene assigned.
- H2O + NADP + 3,4-Dihydroxymandelaldehyde -> NADPH + 2 H+ + Dihydroxymandelic acid in the cytosol. 3,4-Dihydroxymandelaldehyde:NADP+ oxidoreductase (EC 1.2.1.5), no gene assigned.
- H2O + NAD + 3-Methoxy-4-hydroxyphenylacetaldehyde -> NADH + 2 H+ + Homovanillate in the cytosol. 3-Methoxy-4-hydroxyphenylacetaldehyde:NAD+ oxidoreductase (EC 1.2.1.5), no gene assigned.
- H2O + NADP + 3-Methoxy-4-hydroxyphenylacetaldehyde -> NADPH + 2 H+ + Homovanillate in the cytosol. 3-Methoxy-4-hydroxyphenylacetaldehyde:NADP+ oxidoreductase (EC 1.2.1.5), no gene assigned.
- H2O + NAD + 3-Methoxy-4-hydroxyphenylglycolaldehyde -> NADH + 2 H+ + Vanillylmandelic acid in the cytosol. 3-Methoxy-4-hydroxyphenylglycolaldehyde:NAD+ oxidoreductase (EC 1.2.1.5), no gene assigned.
- H2O + NADP + 3-Methoxy-4-hydroxyphenylglycolaldehyde -> NADPH + 2 H+ + Vanillylmandelic acid in the cytosol. 3-Methoxy-4-hydroxyphenylglycolaldehyde:NADP+ oxidoreductase (EC 1.2.1.5), no gene assigned.

Subsystem: Tyrosine metabolism